Lysine biosynthesis in Pseudoglutamicibacter albus
Subsystem of 98671.20 (emmamglass/ProbioticsAndWomensHealth), a genome-scale metabolic model of Pseudoglutamicibacter albus. It holds 11 reactions and 18 genes.
The model file names no subsystems; reactions are grouped by the subsystem or pathway that their identifiers have in BiGG, VMH, KEGG or MetaCyc, so a group may be only a fragment of its pathway.
Identifiers like smn:SMA_1759 are KEGG genes, often of other species, which seem to stand in for this genome's matching genes.

1. N-Succinyl-LL-2,6-diaminoheptanedioate amidohydrolase (rxn01973_c), EC 3.5.1.18
   N-Succinyl-L-2,6-diaminopimelate + H2O <=> Succinate + LL-2,6-Diaminopimelate  (cytosol)
   Genes: smn:SMA_1759 or noa:BKM31_25055

2. DAPE (rxn27789_c), EC 5.1.1.7
   LL-2,6-Diaminopimelate <=> meso-2,6-Diaminopimelate  (cytosol)
   Genes: satk:SA2016_1692

3. DAP-decarboxylase (rxn27788_c), EC 4.1.1.20
   meso-2,6-Diaminopimelate + H+ => L-Lysine + CO2  (cytosol)
   Genes: caer:CSV91_01285 or cig:E7741_09855

4. meso-2,6-diaminoheptanedioate:NADP+ oxidoreductase (deaminating) (rxn01991_c), EC 1.4.1.16
   H2O + NADP + meso-2,6-Diaminopimelate <=> L-2-Amino-6-oxopimelate + NADPH + NH3 + H+  (cytosol)
   Genes: mick:B1A86_00009455

5. Udp-N-Acetylmuramoyl-L-Alanyl-D-Glutamate:(L)-Meso-2,6-Diaminoheptanedioate Gamma-Ligase (Adp-Forming) (rxn02011_c), EC 6.3.2.13
   UDP-N-acetylmuramoyl-L-alanyl-D-glutamate + ATP + meso-2,6-Diaminopimelate => UDP-N-acetylmuramoyl-L-alanyl-D-gamma-glutamyl-meso-2-6-diaminopimelate + ADP + Phosphate + H+  (cytosol)
   Genes: smur:BWP33_05770 or cga:Celgi_1999 or nae:BHE16_00375

6. UDP-N-acetylmuramoyl-L-alanyl-D-glutamyl-meso-2,6-diaminopimeloyl-D-alanyl-D-alanine synthetase (rxn13914_c), EC 6.3.2.10, 6.3.2.15
   UDP-N-acetylmuramoyl-L-alanyl-D-gamma-glutamyl-meso-2-6-diaminopimelate + ATP + Ala-Ala <=> UDP-N-acetylmuramoyl-L-alanyl-D-glutamyl-6-carboxy-L-lysyl-D-alanyl- D-alanine + ADP + Phosphate + H+  (cytosol)
   Genes: hmo:HM1_1592 or nae:BHE16_00380 or thu:AC731_011185

7. 2-Aminoadipic Aminotransferase (rxn17384_c), EC 2.6.1.39
   L-2-Aminoadipate + 2-Oxoglutarate <=> 2-Oxoadipate + L-Glutamate  (cytosol)
   Genes: kbs:EPA93_25850 or kbs:EPA93_02230 or sti:Sthe_2225

8. N-Succinyl-L-2,6-Diaminoheptanedioate:2-Oxoglutarate Amino-Transferase (rxn03087_c), EC 2.6.1.17
   2-Oxoglutarate + N-Succinyl-L-2,6-diaminopimelate <=> N-Succinyl-L-2-amino-6-oxopimelate + L-Glutamate  (cytosol)
   Genes: nae:BHE16_03785 or gcr:GcLGCM259_1229

9. Succinyl-Coa:2,3,4,5-Tetrahydropyridine-2,6-Dicarboxylate N-Succinyltransferase (rxn03031_c), EC 2.3.1.117
   H2O + Succinyl-CoA + tetrahydrodipicolinate <=> N-Succinyl-L-2-amino-6-oxopimelate + CoA  (cytosol)

10. (S)-2,3,4,5-tetrahydropyridine-2,6-dicarboxylate:NAD(P)+ oxidoreductase (rxn27816_c), EC 1.3.1.26
   tetrahydrodipicolinate + NAD <=> Dihydrodipicolinate + NADH + H+  (cytosol)
   Genes: gcr:GcLGCM259_0874

11. (S)-2,3,4,5-tetrahydropyridine-2,6-dicarboxylate:NAD(P)+ oxidoreductase (rxn27815_c), EC 1.3.1.26
   NADP + tetrahydrodipicolinate <=> NADPH + H+ + Dihydrodipicolinate  (cytosol)
   Genes: gcr:GcLGCM259_0874

Genes: hmo:HM1_1592, nae:BHE16_00380, thu:AC731_011185, smn:SMA_1759, noa:BKM31_25055, kbs:EPA93_25850, kbs:EPA93_02230, sti:Sthe_2225, gcr:GcLGCM259_0874, caer:CSV91_01285, cig:E7741_09855, mick:B1A86_00009455, smur:BWP33_05770, cga:Celgi_1999, nae:BHE16_00375, nae:BHE16_03785, gcr:GcLGCM259_1229, satk:SA2016_1692